De Novo Triacylglycerol Biosynthesis TG(a-21:0/19:0/a-15:0) (PW164220)

Organism: Bos taurus
Category: Metabolic
Propagated by homology from PW039015

Summary
A triglyceride (TG, triacylglycerol, TAG, or triacylglyceride) is an ester derived from glycerol and three fatty acids. Triglycerides are the main constituents of body fat in humans and other animals, as well as vegetable fat. They are also present in the blood to enable the bidirectional transference of adipose fat and blood glucose from the liver, and are a major component of human skin oils. (Wikipedia) De novo biosynthesis of triglycerides is also known as the phosphatidic acid pathway, and it is mainly associated with the liver and adipose tissue. All membrane-localized enzymes are coloured dark green in the image. First, dihydroxyacetone phosphate (or glycerone phosphate) from glycolysis is used by the cytosolic enzyme glycerol-3-phosphate dehydrogenase [NAD(+)] to synthesize sn-glycerol 3-phosphate. Second, the mitochondrial outer membrane enzyme glycerol-3-phosphate acyltransferase esterifies an acyl-group to the sn-1 position of sn-glycerol 3-phosphate to form 1-acyl-sn-glycerol 3-phosphate (lysophosphatidic acid or LPA). The next three steps are localized to the endoplasmic reticulum membrane. The enzyme 1-acyl-sn-glycerol-3-phosphate acyltransferase converts LPA into phosphatidic acid (1,2-diacyl-sn-glycerol 3-phosphate) by esterifying an acyl-group to the sn-2 position of the glycerol backbone. Next, magnesium-dependent phosphatidate phosphatase catalyzes the conversion of phosphatidic acid into diacylglycerol. Last, the enzyme diacylglycerol O-acyltransferase synthesizes triacylglycerol from diacylglycerol and a fatty acyl-CoA.

Reactions among these elements
1. Dihydroxyacetone phosphate + NADH => Glycerol 3-phosphate + NAD; catalyst: Glycerol-3-phosphate dehydrogenase [NAD(+)], cytoplasmic (GPD1)
2. Anteisoheneicosanoyl-CoA + Glycerol 3-phosphate => Coenzyme A + LysoPA(a-21:0/0:0); catalyst: Glycerol-3-phosphate acyltransferase (GNPAT)
3. LysoPA(a-21:0/0:0) + Nonadecanoyl-CoA => Coenzyme A + PA(a-21:0/19:0); catalyst: 1-Acyl-sn-glycerol-3-phosphate acyltransferase
4. PA(a-21:0/19:0) + Water => DG(a-21:0/19:0/0:0) + Phosphate; catalyst: Phosphatidate phosphatase
5. DG(a-21:0/19:0/0:0) + Anteisopentadecanoyl-CoA => TG(a-21:0/19:0/a-15:0) + Coenzyme A; catalyst: Diacylglycerol O-acyltransferase

Proteins
Glycerol-3-phosphate dehydrogenase [NAD(+)], cytoplasmic (GPD1, Q5EA88)

Metabolites
Anteisoheneicosanoyl-CoA; Anteisopentadecanoyl-CoA; Coenzyme A; DG(a-21:0/19:0/0:0); Dihydroxyacetone phosphate; Glycerol 3-phosphate; Hydrogen Ion; LysoPA(a-21:0/0:0); NAD; NADH; Nonadecanoyl-CoA; PA(a-21:0/19:0); Phosphate; TG(a-21:0/19:0/a-15:0); Water